A KEGG organism pathway
Organism: Bdellovibrio bacteriovorus HD100 (Prokaryotes > Bacteria > Bdellovibrionota > Bdellovibrio)
The steps and any description are KEGG's general ones. This genome's genes are matched to them by orthology.

[Reaction sequence 1]
1. Glycerone phosphate <=> D-Glyceraldehyde 3-phosphate. D-Glyceraldehyde 3-phosphate <=> Glycerone phosphate (R01015, EC 5.3.1.1). Catalysed by triosephosphate isomerase (TIM): tpiA (Bd1051).
2. D-Glyceraldehyde 3-phosphate <=> 3-Phospho-D-glyceroyl phosphate. D-Glyceraldehyde 3-phosphate + Orthophosphate + NAD+ <=> 3-Phospho-D-glyceroyl phosphate + NADH + H+ (R01061, EC 1.2.1.12). Catalysed by glyceraldehyde 3-phosphate dehydrogenase (phosphorylating): gapdh (Bd1049).
3. 3-Phospho-D-glyceroyl phosphate <=> 3-Phospho-D-glycerate. ATP + 3-Phospho-D-glycerate <=> ADP + 3-Phospho-D-glyceroyl phosphate (R01512, EC 2.7.2.3). Catalysed by phosphoglycerate kinase: pgk (Bd1050).
4. 3-Phospho-D-glycerate <=> 2-Phospho-D-glycerate. 2-Phospho-D-glycerate <=> 3-Phospho-D-glycerate (R01518, EC 5.4.2.11). Catalysed by 2,3-bisphosphoglycerate-dependent phosphoglycerate mutase: gpmA (Bd2727).
5. 2-Phospho-D-glycerate <=> Phosphoenolpyruvate. 2-Phospho-D-glycerate <=> Phosphoenolpyruvate + H2O (R00658, EC 4.2.1.11). Catalysed by enolase 1/2/3: eno (Bd0796).
6. Phosphoenolpyruvate => Pyruvate. ATP + Pyruvate <=> ADP + Phosphoenolpyruvate (R00200, EC 2.7.1.40). Catalysed by pyruvate kinase: pykA (Bd2099).

[Reaction sequence 2]
1. D-Fructose 6-phosphate + D-Glyceraldehyde 3-phosphate <=> D-Erythrose 4-phosphate + D-Xylulose 5-phosphate (R01067, EC 2.2.1.1). Catalysed by transketolase: unnamed protein product (Bd3475).
2. D-Erythrose 4-phosphate + D-Fructose 6-phosphate <=> Sedoheptulose 7-phosphate + D-Glyceraldehyde 3-phosphate. Sedoheptulose 7-phosphate + D-Glyceraldehyde 3-phosphate <=> D-Erythrose 4-phosphate + D-Fructose 6-phosphate (R08575, EC 2.2.1.2). Catalysed by transaldolase: talC (Bd0049).
3. Sedoheptulose 7-phosphate + D-Glyceraldehyde 3-phosphate <=> D-Ribose 5-phosphate + D-Xylulose 5-phosphate (R01641, EC 2.2.1.1). Catalysed by transketolase: unnamed protein product.
4. D-Xylulose 5-phosphate <=> D-Ribulose 5-phosphate. D-Ribulose 5-phosphate <=> D-Xylulose 5-phosphate (R01529, EC 5.1.3.1). Catalysed by ribulose-phosphate 3-epimerase: Bd2756.
5. D-Ribulose 5-phosphate <=> D-Ribose 5-phosphate. D-Ribose 5-phosphate <=> D-Ribulose 5-phosphate (R01056, EC 5.3.1.6). Catalysed by ribose 5-phosphate isomerase B: rpiB (Bd2009).

[Reaction sequence 3]
1. Oxaloacetate + Acetyl-CoA => Citrate. Citrate + CoA <=> Acetyl-CoA + H2O + Oxaloacetate (R00351, EC 2.3.3.1, 2.3.3.5). Catalysed by citrate synthase: citZ (Bd0562); 2-methylcitrate synthase: cit (Bd2511).
2. Citrate => Isocitrate. Citrate <=> cis-Aconitate + H2O (R01325, EC 4.2.1.3). Catalysed by aconitate hydratase: leuC (Bd2784), acnA (Bd3178). Then: Isocitrate <=> cis-Aconitate + H2O (R01900, EC 4.2.1.3). Catalysed by aconitate hydratase: leuC, acnA. Alternatively: Citrate <=> Isocitrate (R01324, EC 4.2.1.3). Catalysed by aconitate hydratase: leuC, acnA.
3. Isocitrate => 2-Oxoglutarate. Isocitrate + NADP+ <=> Oxalosuccinate + NADPH + H+ (R01899, EC 1.1.1.42). Catalysed by isocitrate dehydrogenase: icdA (Bd3723). Then: Oxalosuccinate <=> 2-Oxoglutarate + CO2 (R00268, EC 1.1.1.42). Catalysed by isocitrate dehydrogenase: icdA. Alternatively: Isocitrate + NADP+ <=> 2-Oxoglutarate + CO2 + NADPH + H+ (R00267, EC 1.1.1.42). Catalysed by isocitrate dehydrogenase: icdA. Alternatively: Isocitrate + NAD+ <=> 2-Oxoglutarate + CO2 + NADH + H+ (R00709, EC 1.1.1.41). Catalysed by isocitrate dehydrogenase (NAD+): leuB (Bd1264).

[Reaction sequence 4]
1. L-Serine => O-Acetyl-L-serine. L-Serine + Acetyl-CoA <=> O-Acetyl-L-serine + CoA (R00586, EC 2.3.1.30). Catalysed by serine O-acetyltransferase: cysE (Bd3116).
2. O-Acetyl-L-serine + Hydrogen sulfide => L-Cysteine. O-Acetyl-L-serine + Hydrogen sulfide <=> L-Cysteine + Acetate (R00897, EC 2.5.1.47). Catalysed by cysteine synthase: unnamed protein product (Bd1710), cysM (Bd1744).

[Reaction sequence 5]
1. L-Serine + L-Homocysteine => L-Cystathionine. L-Serine + L-Homocysteine <=> L-Cystathionine + H2O (R01290, EC 4.2.1.22). Catalysed by cystathionine beta-synthase: Bd3796.
2. L-Cystathionine => L-Cysteine. L-Cystathionine + H2O <=> L-Cysteine + Ammonia + 2-Oxobutanoate (R01001, EC 4.4.1.1). Catalysed by cystathionine gamma-lyase: metB (Bd3795).

[Reaction sequence 6 (genes listed for only part of it)]
1. L-Aspartate => 4-Phospho-L-aspartate. ATP + L-Aspartate <=> ADP + 4-Phospho-L-aspartate (R00480, EC 2.7.2.4). Catalysed by aspartate kinase: lysC (Bd0134), lysC (Bd0528).
2. 4-Phospho-L-aspartate => L-Aspartate 4-semialdehyde. L-Aspartate 4-semialdehyde + Orthophosphate + NADP+ <=> 4-Phospho-L-aspartate + NADPH + H+ (R02291, EC 1.2.1.11). Catalysed by aspartate-semialdehyde dehydrogenase: asd (Bd0484).
3. L-Aspartate 4-semialdehyde => (2S,4S)-4-Hydroxy-2,3,4,5-tetrahydrodipicolinate. L-Aspartate 4-semialdehyde + Pyruvate <=> (2S,4S)-4-Hydroxy-2,3,4,5-tetrahydrodipicolinate + H2O (R10147, EC 4.3.3.7). Catalysed by 4-hydroxy-tetrahydrodipicolinate synthase: dapA (Bd0046).
4. (2S,4S)-4-Hydroxy-2,3,4,5-tetrahydrodipicolinate => 2,3,4,5-Tetrahydrodipicolinate. 2,3,4,5-Tetrahydrodipicolinate + NAD+ + H2O <=> (2S,4S)-4-Hydroxy-2,3,4,5-tetrahydrodipicolinate + NADH + H+ (R04198, EC 1.17.1.8). Catalysed by 4-hydroxy-tetrahydrodipicolinate reductase: dapB (Bd0047). Alternatively: 2,3,4,5-Tetrahydrodipicolinate + NADP+ + H2O <=> (2S,4S)-4-Hydroxy-2,3,4,5-tetrahydrodipicolinate + NADPH + H+ (R04199, EC 1.17.1.8). Catalysed by 4-hydroxy-tetrahydrodipicolinate reductase: dapB.
5. 2,3,4,5-Tetrahydrodipicolinate => N-Succinyl-2-L-amino-6-oxoheptanedioate. Succinyl-CoA + 2,3,4,5-Tetrahydrodipicolinate + H2O <=> CoA + N-Succinyl-2-L-amino-6-oxoheptanedioate (R04365, EC 2.3.1.117). Catalysed by 2,3,4,5-tetrahydropyridine-2,6-dicarboxylate N-succinyltransferase: dapD (Bd1775).
6. N-Succinyl-2-L-amino-6-oxoheptanedioate => N-Succinyl-LL-2,6-diaminoheptanedioate. Reaction R04475. No gene is listed for this step.
7. N-Succinyl-LL-2,6-diaminoheptanedioate => LL-2,6-Diaminoheptanedioate. Reaction R02734. No gene is listed for this step.
8. LL-2,6-Diaminoheptanedioate <=> meso-2,6-Diaminoheptanedioate (R02735, EC 5.1.1.7). Catalysed by diaminopimelate epimerase: dapF (Bd0045).
9. meso-2,6-Diaminoheptanedioate => L-Lysine. meso-2,6-Diaminoheptanedioate <=> L-Lysine + CO2 (R00451, EC 4.1.1.20). Catalysed by diaminopimelate decarboxylase: lysA (Bd1777).

[Reaction sequence 7 (genes listed for only part of it)]
1. Phosphoenolpyruvate + D-Erythrose 4-phosphate => 2-Dehydro-3-deoxy-D-arabino-heptonate 7-phosphate. Phosphoenolpyruvate + D-Erythrose 4-phosphate + H2O <=> 2-Dehydro-3-deoxy-D-arabino-heptonate 7-phosphate + Orthophosphate (R01826, EC 2.5.1.54). Catalysed by 3-deoxy-7-phosphoheptulonate synthase: aroAG (Bd3486).
2. 2-Dehydro-3-deoxy-D-arabino-heptonate 7-phosphate => 3-Dehydroquinate. 2-Dehydro-3-deoxy-D-arabino-heptonate 7-phosphate <=> 3-Dehydroquinate + Orthophosphate (R03083, EC 4.2.3.4). Catalysed by 3-dehydroquinate synthase: aroB (Bd3497).
3. 3-Dehydroquinate => 3-Dehydroshikimate. Reaction R03084. No gene is listed for this step.
4. 3-Dehydroshikimate => Shikimate. Shikimate + NADP+ <=> 3-Dehydroshikimate + NADPH + H+ (R02413, EC 1.1.1.25). Catalysed by shikimate dehydrogenase: aroE (Bd1508).
5. Shikimate => Shikimate 3-phosphate. Reaction R02412. No gene is listed for this step.
6. Shikimate 3-phosphate => 5-O-(1-Carboxyvinyl)-3-phosphoshikimate. Phosphoenolpyruvate + Shikimate 3-phosphate <=> Orthophosphate + 5-O-(1-Carboxyvinyl)-3-phosphoshikimate (R03460, EC 2.5.1.19). Catalysed by 3-phosphoshikimate 1-carboxyvinyltransferase: aroA (Bd3495).
7. 5-O-(1-Carboxyvinyl)-3-phosphoshikimate => Chorismate. 5-O-(1-Carboxyvinyl)-3-phosphoshikimate <=> Chorismate + Orthophosphate (R01714, EC 4.2.3.5). Catalysed by chorismate synthase: aroC (Bd3493).

[Further reactions]
3-Methyl-2-oxobutanoic acid <=> L-Valine. L-Valine + 2-Oxoglutarate <=> 3-Methyl-2-oxobutanoic acid + L-Glutamate (R01214, EC 2.6.1.42). Catalysed by branched-chain amino acid aminotransferase: ilvE (Bd1131).
(S)-3-Methyl-2-oxopentanoic acid <=> L-Isoleucine. L-Isoleucine + 2-Oxoglutarate <=> (S)-3-Methyl-2-oxopentanoic acid + L-Glutamate (R02199, EC 2.6.1.42). Catalysed by branched-chain amino acid aminotransferase: ilvE.
L-Homoserine => O-Phospho-L-homoserine. ATP + L-Homoserine <=> ADP + O-Phospho-L-homoserine (R01771, EC 2.7.1.39). Catalysed by homoserine kinase type II: thrB (Bd2045).
L-Threonine => 2-Oxobutanoate. L-Threonine <=> 2-Oxobutanoate + Ammonia (R00996, EC 4.3.1.19). Catalysed by threonine dehydratase: ilvA (Bd1056).
L-Methionine => S-Adenosyl-L-methionine. Orthophosphate + Diphosphate + S-Adenosyl-L-methionine <=> ATP + L-Methionine + H2O (R00177, EC 2.5.1.6). Catalysed by S-adenosylmethionine synthetase: metK (Bd0850).
S-Adenosyl-L-homocysteine => S-Ribosyl-L-homocysteine. S-Adenosyl-L-homocysteine + H2O <=> S-Ribosyl-L-homocysteine + Adenine (R00194, EC 3.2.2.9). Catalysed by adenosylhomocysteine nucleosidase: Bd0846, pfs (Bd2653).
Chorismate => Anthranilate. Chorismate + Ammonia <=> Anthranilate + Pyruvate + H2O (R00985, EC 4.1.3.27). Catalysed by anthranilate synthase component II: Bd0234.
Chorismate => Anthranilate. Chorismate + L-Glutamine <=> Anthranilate + Pyruvate + L-Glutamate (R00986, EC 4.1.3.27). Catalysed by anthranilate synthase component II: Bd0234.
D-Fructose 6-phosphate <=> D-Fructose 1,6-bisphosphate. ATP + D-Fructose 6-phosphate <=> ADP + D-Fructose 1,6-bisphosphate (R00756, EC 2.7.1.11). Catalysed by 6-phosphofructokinase 1: unnamed protein product (Bd3384).
D-Fructose 1,6-bisphosphate <=> D-Glyceraldehyde 3-phosphate. D-Fructose 1,6-bisphosphate <=> Glycerone phosphate + D-Glyceraldehyde 3-phosphate (R01068, EC 4.1.2.13). Catalysed by fructose-bisphosphate aldolase, class I: fba (Bd2339).
(S)-1-Pyrroline-5-carboxylate => L-Proline. L-Proline + NADP+ <=> (S)-1-Pyrroline-5-carboxylate + NADPH + H+ (R01251, EC 1.5.1.2). Catalysed by pyrroline-5-carboxylate reductase: proC (Bd0465).
3-Phospho-D-glycerate <=> 3-Phosphonooxypyruvate. 3-Phospho-D-glycerate + NAD+ <=> 3-Phosphonooxypyruvate + NADH + H+ (R01513, EC 1.1.1.95). Catalysed by D-3-phosphoglycerate dehydrogenase / 2-oxoglutarate reductase: serA (Bd1461), serA (Bd2892).
Phenylpyruvate => L-Phenylalanine. L-Phenylalanine + 2-Oxoglutarate <=> Phenylpyruvate + L-Glutamate (R00694, EC 2.6.1.1, 2.6.1.9). Catalysed by aspartate aminotransferase: aspC (Bd0624); histidinol-phosphate aminotransferase: hisC (Bd1061).
3-(4-Hydroxyphenyl)pyruvate => L-Tyrosine. L-Tyrosine + 2-Oxoglutarate <=> 3-(4-Hydroxyphenyl)pyruvate + L-Glutamate (R00734, EC 2.6.1.1, 2.6.1.9). Catalysed by aspartate aminotransferase: aspC; histidinol-phosphate aminotransferase: hisC.
D-Ribose 5-phosphate => 5-Phospho-alpha-D-ribose 1-diphosphate. ATP + D-Ribose 5-phosphate <=> AMP + 5-Phospho-alpha-D-ribose 1-diphosphate (R01049, EC 2.7.6.1). Catalysed by ribose-phosphate pyrophosphokinase: prs (Bd2704).
N-(5'-Phospho-D-1'-ribulosylformimino)-5-amino-1-(5''-phospho-D-ribosyl)-4-imidazolecarboxamide => D-erythro-1-(Imidazol-4-yl)glycerol 3-phosphate. N-(5'-Phospho-D-1'-ribulosylformimino)-5-amino-1-(5''-phospho-D-ribosyl)-4-imidazolecarboxamide + L-Glutamine <=> D-erythro-1-(Imidazol-4-yl)glycerol 3-phosphate + 1-(5'-Phosphoribosyl)-5-amino-4-imidazolecarboxamide + L-Glutamate (R04558, EC 4.3.2.10). Catalysed by imidazole glycerol-phosphate synthase subunit HisF: hisF (Bd1692); imidazole glycerol-phosphate synthase subunit HisH: hisH (Bd1691).
3-(Imidazol-4-yl)-2-oxopropyl phosphate => L-Histidinol phosphate. L-Histidinol phosphate + 2-Oxoglutarate <=> 3-(Imidazol-4-yl)-2-oxopropyl phosphate + L-Glutamate (R03243, EC 2.6.1.9). Catalysed by histidinol-phosphate aminotransferase: hisC.
L-Aspartate <=> Oxaloacetate. L-Aspartate + 2-Oxoglutarate <=> Oxaloacetate + L-Glutamate (R00355, EC 2.6.1.1). Catalysed by aspartate aminotransferase: aspC.
L-Glutamate => L-Glutamine. ATP + L-Glutamate + Ammonia <=> ADP + Orthophosphate + L-Glutamine (R00253, EC 6.3.1.2). Catalysed by glutamine synthetase: glnA (Bd0267).
L-Threonine <=> Glycine. L-Threonine <=> Glycine + Acetaldehyde (R00751, EC 4.1.2.48). Catalysed by threonine aldolase: lta (Bd1811).
Glycine <=> L-Serine. 5,10-Methylenetetrahydrofolate + Glycine + H2O <=> Tetrahydrofolate + L-Serine (R00945, EC 2.1.2.1). Catalysed by glycine hydroxymethyltransferase: glyA (Bd2007).
L-Serine => Pyruvate. L-Serine <=> Pyruvate + Ammonia (R00220, EC 4.3.1.19). Catalysed by threonine dehydratase: ilvA.
(S)-1-Pyrroline-5-carboxylate => L-Proline. L-Proline + NAD+ <=> (S)-1-Pyrroline-5-carboxylate + NADH + H+ (R01248, EC 1.5.1.2). Catalysed by pyrroline-5-carboxylate reductase: proC.
O-Phospho-L-serine => L-Cysteine. O-Phospho-L-serine + Hydrogen sulfide <=> L-Cysteine + Orthophosphate (R07274, EC 2.5.1.47). Catalysed by cysteine synthase: unnamed protein product, cysM.
L-Phenylalanine => L-Tyrosine. Tetrahydrobiopterin + L-Phenylalanine + Oxygen <=> Dihydrobiopterin + L-Tyrosine + H2O (R01795, EC 1.14.16.1). Catalysed by phenylalanine-4-hydroxylase: unnamed protein product (Bd3537).
L-Leucine <=> 4-Methyl-2-oxopentanoate. L-Leucine + 2-Oxoglutarate <=> 4-Methyl-2-oxopentanoate + L-Glutamate (R01090, EC 2.6.1.42). Catalysed by branched-chain amino acid aminotransferase: ilvE.

Name of this pathway: Biosynthesis of amino acids - Bdellovibrio bacteriovorus HD100
KEGG pathway bba01230
Class: Pathway map

[Modules complete in this genome]
Cysteine biosynthesis, serine => cysteine (M00021)
Cysteine biosynthesis, homocysteine + serine => cysteine (M00338)
Citrate cycle, first carbon oxidation, oxaloacetate => 2-oxoglutarate (M00010)
Glycolysis, core module involving three-carbon compounds (M00002)
PRPP biosynthesis, ribose-5P => PRPP (M00005)
Pentose phosphate pathway, non-oxidative phase, fructose-6P => ribose-5P (M00007)
